Glycine, serine and threonine metabolism in Mycobacterium tuberculosis H37Rv
Subsystem of Opt83332_1_SEED_model, Mycobacterium Tuberculosis H37Rv (wbryant/incognito), a genome-scale metabolic model of Mycobacterium tuberculosis H37Rv. It holds 19 reactions and 19 genes.
The model file names no subsystems; reactions are grouped by the subsystem or pathway that their identifiers have in BiGG, VMH, KEGG or MetaCyc, so a group may be only a fragment of its pathway.

- H2O + O2 + Glycine → NH3 + Glyoxalate + H2O2 in the cytosol. Aminoacetic acid:oxygen oxidoreductase (deaminating) (EC 1.4.3.3), encoded by thiO.
- phosphoserine + H2O → H+ + Phosphate + L-Serine in the cytosol. L-O-Phosphoserine phosphohydrolase (EC 3.1.3.3), encoded by serB2.
- H2O + 5-10-Methylenetetrahydrofolate + Glycine ⇌ Tetrahydrofolate + L-Serine in the cytosol. 5-Methylenetetrahydrofolate glycine hydroxymethyltransferase (EC 2.1.2.1), encoded by glyA2.
- L-Serine → Pyruvate + NH3 in the cytosol. L-serine ammonia-lyase (EC 4.3.1.17), encoded by sdaA.
- Indoleglycerol phosphate + L-Serine ⇌ L-Tryptophan + Glyceraldehyde3-phosphate + H2O in the cytosol. L-Serine hydro-lyase (adding indoleglycerol-phosphate) (EC 4.2.1.20), encoded by trpB and trpA.
- Tetrahydrofolate + S-Aminomethyldihydrolipoylprotein → NH3 + 5-10-Methylenetetrahydrofolate + Dihydrolipolprotein in the cytosol. S-aminomethyldihydrolipoylprotein:(6S)-tetrahydrofolate (EC 2.1.2.10), encoded by gcvT.
- NAD + Dihydrolipolprotein ⇌ H+ + NADH + Lipoylprotein in the cytosol. dihydrolipoylprotein:NAD+ oxidoreductase (EC 1.8.1.4), encoded by gcvB and lpdC.
- H+ + Lipoylprotein + Glycine → CO2 + S-Aminomethyldihydrolipoylprotein in the cytosol. glycine:lipoylprotein oxidoreductase (decarboxylating and (EC 1.4.4.2), encoded by gcvB.
- NAD + L-Homoserine ⇌ H+ + L-Aspartate4-semialdehyde + NADH in the cytosol. L-Homoserine:NAD+ oxidoreductase (EC 1.1.1.3), encoded by thrA.
- NADP + L-Homoserine ⇌ H+ + L-Aspartate4-semialdehyde + NADPH in the cytosol. L-Homoserine:NADP+ oxidoreductase (EC 1.1.1.3), encoded by thrA.
- H+ + ATP + L-Aspartate ⇌ 4-Phospho-L-aspartate + ADP in the cytosol. ATP:L-aspartate 4-phosphotransferase (EC 2.7.2.4), encoded by ask.
- 4-Phospho-L-aspartate + NADPH → NADP + L-Aspartate4-semialdehyde + Phosphate in the cytosol. L-Aspartate-4-semialdehyde:NADP+ oxidoreductase (phosphorylating) (EC 1.2.1.11), encoded by asd.
- ATP + Glycerate ⇌ 3-Phosphoglycerate + ADP in the cytosol. ATP:(R)-glycerate 3-phosphotransferase (EC 2.7.1.31), encoded by Rv2205c.
- NAD + 3-Phosphoglycerate ⇌ H+ + NADH + 3-Phosphonooxypyruvate in the cytosol. 3-Phospho-D-glycerate:NAD+ 2-oxidoreductase (EC 1.1.1.95), encoded by serA1.
- phosphoserine + 2-Oxoglutarate ⇌ 3-Phosphonooxypyruvate + L-Glutamate in the cytosol. 3-Phosphoserine:2-oxoglutarate aminotransferase (EC 2.6.1.52), encoded by serC.
- ATP + L-Homoserine ⇌ O-Phospho-L-homoserine + ADP in the cytosol. ATP:L-homoserine O-phosphotransferase (EC 2.7.1.39), encoded by thrB.
- H2O + O-Phospho-L-homoserine → L-Threonine + H+ + Phosphate in the cytosol. O-Phospho-L-homoserine phospho-lyase (adding water) (EC 4.2.99.2), encoded by thrC.
- L-Threonine → NH3 + 2-Oxobutyrate in the cytosol. L-threonine ammonia-lyase (EC 4.3.1.19), encoded by ilvA.
- H2O + Cystathionine → L-Cysteine + NH3 + 2-Oxobutyrate in the cytosol. L-Cystathionine Lysteine-lyase (deaminating) (EC 4.4.1.1), encoded by metB.